SRR9221913.asm1 (Gibbons-Lab/2021_microbiome_course_data): Glutamate metabolism
Organism: an organism or community that the file does not name
8 reactions and 15 genes.
The model file names no subsystems; reactions are grouped by the subsystem or pathway that their identifiers have in BiGG, VMH, KEGG or MetaCyc, so a group may be only a fragment of its pathway.

reaction | equation | compartment | EC | gene rule | PMID
Glutaminase | L-Glutamine + H2O => L-Glutamate + Ammonium | periplasm | 1.4.1.13, 1.4.7.1, 3.5.1.2, 3.5.1.38, 4.3.3.6, 6.3.4.2, 6.3.5.2, 6.3.5.4, 6.3.5.5 | k141_53_97 | -
UDP N acetylglucosamine diphosphorylase | N-Acetyl-D-glucosamine 1-phosphate + H+ + UTP <=> Diphosphate + UDP-N-acetyl-D-galactosamine | cytosol | 2.7.7.23 | k141_15_11 | -
Glutamine synthetase | ATP + L-Glutamate + Ammonium => ADP + L-Glutamine + H+ + Phosphate | cytosol | 6.3.1.2 | k141_58_65 | -
Glutaminase | L-Glutamine + H2O => L-Glutamate + Ammonium | cytosol | 1.4.1.13, 1.4.7.1, 3.5.1.2, 3.5.1.38, 4.3.3.6, 6.3.4.2, 6.3.5.2, 6.3.5.4, 6.3.5.5 | k141_19_50 or k141_19_51 or k141_27_25 or k141_47_28 or k141_53_97 or k141_58_507 or (k141_52_48 and k141_52_49) | -
Glutamate dehydrogenase  NAD | L-Glutamate + H2O + NAD+ <=> 2-Oxoglutarate + H+ + NADH + Ammonium | cytosol | 1.4.1.2, 1.4.1.3, 1.4.1.4 | k141_0_114 | -
Glutamate dehydrogenase (NADP) | L-Glutamate + H2O + NADP+ <=> 2-Oxoglutarate + H+ + NADPH + Ammonium | cytosol | 1.4.1.13, 1.4.1.3, 1.4.1.4 | k141_0_114 or (k141_30_9 and k141_58_507) | -
Glutamate synthase  NADH2 | 2-Oxoglutarate + L-Glutamine + H+ + NADH => 2 L-Glutamate + NAD+ | cytosol | 1.4.1.14 | k141_19_82 or k141_30_9 or k141_58_132 or k141_58_507 or (k141_30_10 and k141_30_9) | -
Glutamate synthase (NADPH) | 2-Oxoglutarate + L-Glutamine + H+ + NADPH => 2 L-Glutamate + NADP+ | cytosol | 1.4.1.13 | k141_30_9 or k141_58_132 or k141_58_507 or (k141_30_10 and k141_30_9) or (k141_30_9 and k141_58_507) | -

Genes: k141_58_65, k141_0_114, k141_30_9, k141_58_507, k141_19_50, k141_19_51, k141_27_25, k141_47_28, k141_53_97, k141_52_48, k141_52_49, k141_19_82, k141_58_132, k141_30_10, k141_15_11